One subsystem of 2702.445 (emmamglass/bacterialvaginosis_interactions), a genome-scale metabolic model of Gardnerella vaginalis: 3 reactions and 1 gene.
The model file names no subsystems; reactions are grouped by the subsystem or pathway that their identifiers have in BiGG, VMH, KEGG or MetaCyc, so a group may be only a fragment of its pathway.
Gene identifiers with a prefix, such as now:GBF35_11770, appear to be sequence matches in KEGG and can belong to other species.

1. (R)-Prunasin beta-D-glucohydrolase, EC 3.2.1.118
   H2O + (R)-Prunasin ⇌ Mandelonitrile + ALPHA-D-GLUCOSE  (cytosol)
   Genes: now:GBF35_11770

2. amygdalin beta-glucosidase, EC 3.2.1.117
   (R)-Prunasin + ALPHA-D-GLUCOSE ⇌ (R)-Amygdalin + H2O  (cytosol)
   Genes: now:GBF35_11770

3. rxn40387_c
   UDP-glucose + (R)-Prunasin ⇌ UDP + (R)-Amygdalin  (cytosol)

Subsystem: Cyanoamino acid metabolism